Thiamine metabolism in an organism or community that the file does not name
Subsystem of unknown_taxon_SEED_model (freiburgermsu/CommScores), a genome-scale metabolic model of an organism or community that the file does not name. It holds 9 reactions and 12 genes.
The model file names no subsystems; reactions are grouped by the subsystem or pathway that their identifiers have in BiGG, VMH, KEGG or MetaCyc, so a group may be only a fragment of its pathway.

1. ATP:4-amino-5-hydroxymethyl-2-methylpyrimidine 5-phosphotransferase (rxn02484_c0), EC 2.7.1.49
   ATP + Toxopyrimidine → ADP + H+ + 4-Amino-5-phosphomethyl-2-methylpyrimidine  (cytosol)
   Genes: PK_S18_assembly.RAST.CDS.2895 or PK_S18_assembly.RAST.CDS.2895_mRNA

2. ATP:4-amino-2-methyl-5-phosphomethylpyrimidine phosphotransferase (rxn03108_c0), EC 2.7.4.7
   ATP + H+ + 4-Amino-5-phosphomethyl-2-methylpyrimidine → ADP + 4-Amino-2-methyl-5-diphosphomethylpyrimidine  (cytosol)
   Genes: PK_S18_assembly.RAST.CDS.2895 or PK_S18_assembly.RAST.CDS.2895_mRNA

3. 2 methyl 4 amino 5 hydroxymethylpyrimidine diphosphate 4 methyl 5 2 phosphoethyl thiazole 2 methyl 4 aminopyridine 5 methenyltransferase (rxn02305_c0), EC 2.5.1.3
   4-Methyl-5--2-phosphoethyl-thiazole + 4-Amino-2-methyl-5-diphosphomethylpyrimidine → PPi + Thiamine phosphate  (cytosol)
   Genes: PK_S18_assembly.RAST.CDS.2896 or PK_S18_assembly.RAST.CDS.2896_mRNA

4. ATP:thiamin-phosphate phosphotransferase (rxn00438_c0), EC 2.7.4.16
   ATP + H+ + Thiamine phosphate → ADP + TPP  (cytosol)
   Genes: PK_S18_assembly.RAST.CDS.5040 or PK_S18_assembly.RAST.CDS.5040_mRNA

5. thiamine phosphate diphosphorylase (rxn23042_c0), EC 2.5.1.3
   2 H+ + 4-Amino-2-methyl-5-diphosphomethylpyrimidine + 2-(2-Carboxy-4-methylthiazol-5-yl)ethyl phosphate → CO2 + PPi + Thiamine phosphate  (cytosol)
   Genes: PK_S18_assembly.RAST.CDS.2896 or PK_S18_assembly.RAST.CDS.2896_mRNA

6. glycine oxidase (rxn07295_c0), EC 1.4.3.19
   Glycine → 3 H+ + Iminoglycine  (cytosol)
   Genes: PK_S18_assembly.RAST.CDS.396 or PK_S18_assembly.RAST.CDS.396_mRNA

7. 1-Deoxy-D-xylulose-5-phosphate pyruvate-lyase (carboxylating) (rxn03909_c0), EC 2.2.1.7
   Pyruvate + H+ + Glyceraldehyde3-phosphate → CO2 + 1-deoxy-D-xylulose5-phosphate  (cytosol)
   Genes: PK_S18_assembly.RAST.CDS.5047 or PK_S18_assembly.RAST.CDS.5047_mRNA

8. glycine oxidase (rxn23045_c0), EC 1.4.3.19
   O2 + Glycine → H2O2 + Iminoglycine  (cytosol)
   Genes: PK_S18_assembly.RAST.CDS.396 or PK_S18_assembly.RAST.CDS.396_mRNA

9. thiC gene name (rxn20643_c0), EC 4.1.99.17
   S-Adenosyl-L-methionine + AIR → Formate + L-Methionine + H+ + CO + 4-Amino-5-phosphomethyl-2-methylpyrimidine + 5'-Deoxyadenosine  (cytosol)
   Genes: PK_S18_assembly.RAST.CDS.191 or PK_S18_assembly.RAST.CDS.191_mRNA

Genes: PK_S18_assembly.RAST.CDS.2896, PK_S18_assembly.RAST.CDS.2896_mRNA, PK_S18_assembly.RAST.CDS.2895, PK_S18_assembly.RAST.CDS.2895_mRNA, PK_S18_assembly.RAST.CDS.396, PK_S18_assembly.RAST.CDS.396_mRNA, PK_S18_assembly.RAST.CDS.5047, PK_S18_assembly.RAST.CDS.5047_mRNA, PK_S18_assembly.RAST.CDS.5040, PK_S18_assembly.RAST.CDS.5040_mRNA, PK_S18_assembly.RAST.CDS.191, PK_S18_assembly.RAST.CDS.191_mRNA